BiGGr 562_63090: Citric Acid Cycle
Organism: Escherichia coli (genome 562.63090)
12 reactions and 21 genes.
The model file names no subsystems; reactions are grouped by the subsystem or pathway that their identifiers have in BiGG, VMH, KEGG or MetaCyc, so a group may be only a fragment of its pathway.

reaction | equation | compartment | EC | gene rule | PMID
FRD3: fumarate reductase | 2-demethylmenaquinol-8 + fumarate(2-) => 2-demethylmenaquinone-8 + succinate(2-) | cytosol | 1.3.99.1 | GHDALGHK_02804 and GHDALGHK_02805 and GHDALGHK_02803 and GHDALGHK_02802 | -
SUCOAS: succinyl-CoA synthetase (ADP-forming) | ATP(4-) + coenzyme A(4-) + succinate(2-) <=> ADP(3-) + hydrogenphosphate + succinyl-CoA(5-) | cytosol | 6.2.1.5 | GHDALGHK_01872 and GHDALGHK_01873 | -
FUM: fumarase | fumarate(2-) + water <=> (S)-malate(2-) | cytosol | 4.2.1.2 | GHDALGHK_01015 or GHDALGHK_02838 or GHDALGHK_01016 | -
MDH3: Malate dehydrogenase (menaquinone 8 as acceptor) | (S)-malate(2-) + menaquinone-8 => menaquinol-8 + oxaloacetate(2-) | cytosol | - | GHDALGHK_00357 | -
FRD2: fumarate reductase | fumarate(2-) + menaquinol-8 => menaquinone-8 + succinate(2-) | cytosol | - | GHDALGHK_02804 and GHDALGHK_02805 and GHDALGHK_02803 and GHDALGHK_02802 | -
CS: citrate synthase | acetyl-CoA(4-) + water + oxaloacetate(2-) => citrate(3-) + coenzyme A(4-) + hydron | cytosol | 2.3.3.1, 2.3.3.16, 2.3.3.3 | GHDALGHK_01881 | -
CITL: Citrate lyase | citrate(3-) => acetate + oxaloacetate(2-) | cytosol | 4.1.3.6 | GHDALGHK_01970 and GHDALGHK_01967 and GHDALGHK_01968 and GHDALGHK_01969 | -
AKGDH: 2-Oxogluterate dehydrogenase | 2-oxoglutarate(2-) + coenzyme A(4-) + NAD(1-) => carbon dioxide + NADH(2-) + succinyl-CoA(5-) | cytosol | 1.2.1.52, 1.2.4.2, 1.8.1.4 | GHDALGHK_01874 and GHDALGHK_02461 and GHDALGHK_01875 | -
MDH2: Malate dehydrogenase (ubiquinone 8 as acceptor) | (S)-malate(2-) + ubiquinone-8 => oxaloacetate(2-) + ubiquinol-8 | cytosol | - | GHDALGHK_00357 | -
MOX: malate oxidase | (S)-malate(2-) + dioxygen => hydrogen peroxide + oxaloacetate(2-) | cytosol | 1.1.5.4 | - | -
ACONTb: aconitase (half-reaction B, Isocitrate hydro-lyase) | cis-aconitate(3-) + water <=> isocitrate(3-) | cytosol | 4.2.1.3 | GHDALGHK_02459 or GHDALGHK_01220 | -
ICDHyr: isocitrate dehydrogenase (NADP) | isocitrate(3-) + NADP(3-) <=> 2-oxoglutarate(2-) + carbon dioxide + NADPH(4-) | cytosol | 1.1.1.42 | GHDALGHK_01340 | -

Genes: GHDALGHK_01881, GHDALGHK_01340, GHDALGHK_02804, GHDALGHK_02805, GHDALGHK_02803, GHDALGHK_02802, GHDALGHK_01015, GHDALGHK_02838, GHDALGHK_01016, GHDALGHK_01970, GHDALGHK_01967, GHDALGHK_01968, GHDALGHK_01969, GHDALGHK_01874, GHDALGHK_02461, GHDALGHK_01875, GHDALGHK_00357, GHDALGHK_01872, GHDALGHK_01873, GHDALGHK_02459, GHDALGHK_01220